Lysine degradation in Pongo abelii
Subsystem of Path2Models BMID000000140269, a genome-scale metabolic model of Pongo abelii. It holds 24 reactions and 49 genes.
The model assigns no subsystems; reactions are grouped by the KEGG pathway of their KEGG reaction, so a group may be only a fragment of its pathway. Arrows are two-way because the pipeline did not curate directions.

- H2O + crotonoyl-CoA(4-) ⇌ (S)-3-hydroxybutanoyl-CoA(4-) in the intracellular. (S)-3-Hydroxybutanoyl-CoA hydro-lyase (EC 4.2.1.-, 4.2.1.116, 4.2.1.17, 4.2.1.55), encoded by HADHA or ECHS1 or EHHADH. KEGG R03026.
- H(+) + NADH(2-) + acetoacetyl-CoA(4-) ⇌ (S)-3-hydroxybutanoyl-CoA(4-) + NAD(+) in the intracellular. (S)-3-Hydroxybutanoyl-CoA:NAD+ oxidoreductase (EC 1.1.1.157, 1.1.1.211, 1.1.1.35), encoded by EHHADH or HADH. KEGG R01975.
- H2O + NAD(+) + 4-trimethylammoniobutanal ⇌ 2 H(+) + NADH(2-) + 4-(trimethylammonio)butanoate in the intracellular. 4-Trimethylammoniobutanal:NAD+ 1-oxidoreductase (EC 1.2.1.3, 1.2.1.47), encoded by ALDH9A1 or ALDH3A2 or ALDH2 or LOC100174654 or ALDH7A1. KEGG R03283.
- CO(2) + succinate(2-) + carnitine ⇌ 2-oxoglutarate + dioxygen + 4-(trimethylammonio)butanoate in the intracellular. 4-Trimethylammoniobutanoate,2-oxoglutarate:oxygen oxidoreductase (3-hydroxylating) (EC 1.14.11.1), encoded by BBOX1. KEGG R02397.
- 2-oxoglutarate + L-2-aminoadipate ⇌ 2-oxoadipate(2-) + L-glutamate in the intracellular. L-2-aminoadipate:2-oxoglutarate aminotransferase (EC 2.6.1.39), encoded by AADAT. KEGG R01939.
- 2 H(+) + 2-oxoadipate(2-) + Enzyme N6-(lipoyl)lysine ⇌ CO(2) + [Dihydrolipoyllysine-residue succinyltransferase] S-glutaryldihydrolipoyllysine in the intracellular. 2-Oxoadipate:lipoamde 2-oxidoreductase(decarboxylating and acceptor-succinylating) (EC 1.2.4.2), encoded by OGDH or OGDHL. KEGG R01940.
- dihydrolipoylprotein + glutaryl-CoA(5-) ⇌ CoA + [Dihydrolipoyllysine-residue succinyltransferase] S-glutaryldihydrolipoyllysine in the intracellular. Glutaryl-CoA:dihydrolipoamide S-succinyltransferase (EC 2.3.1.61), encoded by DLST. KEGG R02571.
- CO(2) + succinate(2-) + 3-hydroxy-N(6),N(6),N(6)-trimethyl-L-lysine zwitterion ⇌ N(6),N(6),N(6)-trimethyl-L-lysine + 2-oxoglutarate + dioxygen in the intracellular. N6,N6,N6-Trimethyl-L-lysine,2-oxoglutarate:oxygen oxidoreductase (3-hydroxylating) (EC 1.14.11.8), encoded by TMLHE. KEGG R03451.
- H2O + L-saccharopine + NADP(+) ⇌ H(+) + 2-oxoglutarate + NADPH + L-lysinium(1+) in the intracellular. N6-(L-1,3-Dicarboxypropyl)-L-lysine:NADP+ oxidoreductase (L-lysine-forming) (EC 1.5.1.7, 1.5.1.8), encoded by AASS. KEGG R00716.
- CO(2) + H2O + succinate(2-) + a [procollagen]-5-hydroxy-L-lysine ⇌ 2-oxoglutarate + dioxygen + Protein lysine in the intracellular. Protein lysine,2-oxoglutarate:oxygen oxidoreductase (5-hydroxylating) (EC 1.14.11.4), encoded by PLOD1 or PLOD3 or PLOD2. KEGG R03376.
- H2O + L-saccharopine + NAD(+) ⇌ H(+) + NADH(2-) + 2-oxoglutarate + L-lysinium(1+) in the intracellular. N6-(L-1,3-Dicarboxypropyl)-L-lysine:NAD+ oxidoreductase (L-lysine-forming) (EC 1.5.1.7), encoded by AASS. KEGG R00715.
- H2O + L-saccharopine + NAD(+) ⇌ H(+) + NADH(2-) + allysine zwitterion + L-glutamate in the intracellular. N6-(L-1,3-Dicarboxypropyl)-L-lysine:NAD+ oxidoreductase (EC 1.5.1.9), encoded by AASS. KEGG R02313.
- H2O + allysine zwitterion + NAD(+) ⇌ 2 H(+) + NADH(2-) + L-2-aminoadipate in the intracellular. L-2-Aminoadipate-6-semialdehyde:NAD+ 6-oxidoreductase (EC 1.2.1.-, 1.2.1.31), encoded by ALDH7A1. KEGG R03102.
- H2O + allysine zwitterion + NADP(+) ⇌ 2 H(+) + L-2-aminoadipate + NADPH in the intracellular. L-2-Aminoadipate-6-semialdehyde:NADP+ 6-oxidoreductase (EC 1.2.1.31), encoded by ALDH7A1. KEGG R03103.
- H(+) + NADH(2-) + crotonoyl-CoA(4-) ⇌ butanoyl-CoA + NAD(+) in the intracellular. Butanoyl-CoA:(acceptor) 2,3-oxidoreductase (EC 1.3.1.44, 1.3.8.1, 1.3.99.2), encoded by ACADS or ACADSB or ACOX1 or ACOX3 or ACOX1 or ACADM. KEGG R01171.
- H2O + L-saccharopine + NADP(+) ⇌ H(+) + allysine zwitterion + NADPH + L-glutamate in the intracellular. N6-(L-1,3-Dicarboxypropyl)-L-lysine:NADP+ oxidoreductase (EC 1.5.1.10, 1.5.1.9), encoded by AASS. KEGG R02315.
- H(+) + hydrogen peroxide + L-1-piperideine-6-carboxylate ⇌ dioxygen + L-pipecolate in the intracellular. L-Pipecolate:oxygen 1,6-oxidoreductase (EC 1.5.3.7), encoded by PIPOX. KEGG R02204.
- H(+) + FADH2 + L-1-piperideine-6-carboxylate ⇌ L-pipecolate + FAD in the intracellular. L-Pipecolate:(acceptor) 1,6-oxidoreductase (EC 1.5.99.3), encoded by PIPOX. KEGG R02205.
- H(+) + S-adenosyl-L-homocysteine + Protein N6-methyl-L-lysine ⇌ S-adenosyl-L-methionine + Protein lysine in the intracellular. R03875 (EC 2.1.1.43, 2.1.1.59, 2.1.1.60), encoded by SUV39H1 or KMT2E or SETD1A or SETD2 or NSD2 or SUV39H2 or SETDB2 or KMT2A or KMT2D or LOC100447656 or SETD7 or KMT5B or DOT1L or KMT5C or KMT2C or KMT5A or NSD3 or EHMT2 or NSD1 or SETDB1. KEGG R03875.
- S-adenosyl-L-homocysteine + protein N6,N6-dimethyl-L-lysine ⇌ S-adenosyl-L-methionine + Protein N6-methyl-L-lysine in the intracellular. S-adenosyl-L-methionine:cytochrome-c-L-lysine N6-methyltransferase (EC 2.1.1.43, 2.1.1.59, 2.1.1.60), encoded by SUV39H1 or KMT2E or SETD1A or SETD2 or NSD2 or SUV39H2 or SETDB2 or KMT2A or KMT2D or LOC100447656 or SETD7 or KMT5B or DOT1L or KMT5C or KMT2C or KMT5A or NSD3 or EHMT2 or NSD1 or SETDB1. KEGG R04866.
- S-adenosyl-L-homocysteine + Protein N6,N6,N6-trimethyl-L-lysine ⇌ S-adenosyl-L-methionine + protein N6,N6-dimethyl-L-lysine in the intracellular. S-adenosyl-L-methionine:cytochrome-c-L-lysine N6-methyltransferase (EC 2.1.1.43, 2.1.1.59, 2.1.1.60), encoded by SUV39H1 or KMT2E or SETD1A or SETD2 or NSD2 or SUV39H2 or SETDB2 or KMT2A or KMT2D or LOC100447656 or SETD7 or KMT5B or DOT1L or KMT5C or KMT2C or KMT5A or NSD3 or EHMT2 or NSD1 or SETDB1. KEGG R04867.
- CO(2) + crotonoyl-CoA(4-) + a reduced electron-transfer flavoprotein ⇌ Electron-transferring flavoprotein + glutaryl-CoA(5-) in the intracellular. Glutaryl-CoA:(acceptor) 2,3-oxidoreductase (decarboxylating) (EC 1.3.8.6, 1.3.99.7), encoded by GCDH. KEGG R02488.
- CoA + acetoacetyl-CoA(4-) ⇌ 2 acetyl-CoA(4-) in the intracellular. Acetyl-CoA:acetyl-CoA C-acetyltransferase (EC 2.3.1.16, 2.3.1.9), encoded by ACAT2 or ACAT1. KEGG R00238.
- H(+) + UDP + procollagen 5-(D-galactosyloxy)-L-lysine ⇌ UDP-alpha-D-galactose + a [procollagen]-5-hydroxy-L-lysine in the intracellular. UDPgalactose:procollagen-5-hydroxy-L-lysine D-galactosyltransferase (EC 2.4.1.50), encoded by PLOD3 or COLGALT1. KEGG R03380.

Genes: EHHADH, HADH, HADHA, ECHS1, ACAT2, ACAT1, AADAT, AASS, BBOX1, ALDH9A1, ALDH3A2, ALDH2, LOC100174654, ALDH7A1, TMLHE, SUV39H1, KMT2E, SETD1A, SETD2, NSD2, SUV39H2, SETDB2, KMT2A, KMT2D, LOC100447656, SETD7, KMT5B, DOT1L, KMT5C, KMT2C, KMT5A, NSD3, EHMT2, NSD1, SETDB1, PLOD3, COLGALT1, PLOD1, PLOD2, OGDH, OGDHL, GCDH, PIPOX, DLST, ACADS, ACADSB, ACOX1, ACOX3, ACADM